GCA_000297775.1 (dienerlab/2026_strain_course): mycolate biosynthesis
Organism: an organism or community that the file does not name
77 reactions and 10 genes.

- H+ + NADH + (2E)-Dodecenoyl-[acp] -> NAD + Dodecanoyl-ACP in the cytosol. Dodecanoyl-[acyl-carrier protein]:malonyl-CoA C-acyltransferase(decarboxylating, oxoacyl- and enoyl-reducing) (EC 2.3.1.85, 2.3.1.86), encoded by JH815513_1_159 or JH815513_1_61 or JH815513_1_62 or JH815514_1_201 or JH815514_1_47 or JH815518_1_132.
- H+ + Dodecanoyl-ACP + Malonyl-acyl-carrierprotein- -> CO2 + 3-oxotetradecanoyl-acp + ACP in the cytosol. dodecanoyl-[acyl-carrier-protein]:malonyl-[acyl-carrier-protein] C-acyltransferase (decarboxylating) (EC 2.3.1.179, 2.3.1.41), encoded by JH815513_1_159 or JH815513_1_288 or JH815513_1_292 or JH815513_1_61 or JH815513_1_62 or JH815514_1_201 or JH815514_1_47.
- NADP + HMA <-> H+ + NADPH + 3-oxotetradecanoyl-acp in the cytosol. (3R)-3-Hydroxytetradecanoyl-[acyl-carrier-protein]:NADP+ oxidoreductase (EC 2.3.1.85, 2.3.1.86), encoded by JH815513_1_159 or JH815513_1_290 or JH815513_1_61 or JH815513_1_62 or JH815514_1_201 or JH815514_1_47.
- Acetyl-CoA + ACP <-> CoA + Acetyl-ACP in the cytosol. acetyl-CoA:[acyl-carrier-protein] S-acetyltransferase (EC 2.3.1.180), encoded by JH815513_1_159 or JH815513_1_292 or JH815513_1_61 or JH815513_1_62 or JH815514_1_201 or JH815514_1_47.
- H+ + Malonyl-acyl-carrierprotein- + Acetyl-ACP -> CO2 + Acetoacetyl-ACP + ACP in the cytosol. Acyl-[acyl-carrier-protein]:malonyl-[acyl-carrier-protein] C-acyltransferase (decarboxylating) (EC 2.3.1.179, 2.3.1.41), encoded by JH815513_1_159 or JH815513_1_288 or JH815513_1_292 or JH815513_1_61 or JH815513_1_62 or JH815514_1_201 or JH815514_1_47.
- NADP + (R)-3-Hydroxybutanoyl-[acyl-carrier protein] <-> H+ + NADPH + Acetoacetyl-ACP in the cytosol. (3R)-3-Hydroxybutanoyl-[acyl-carrier protein]:NADP+ oxidoreductase (EC 2.3.1.85, 2.3.1.86), encoded by JH815513_1_159 or JH815513_1_290 or JH815513_1_61 or JH815513_1_62 or JH815514_1_201 or JH815514_1_47.
- Malonyl-CoA + ACP -> CoA + Malonyl-acyl-carrierprotein- in the cytosol. Malonyl-CoA:[acyl-carrier-protein] S-malonyltransferase (EC 2.3.1.85, 2.3.1.86), encoded by JH815513_1_159 or JH815513_1_291 or JH815513_1_61 or JH815513_1_62 or JH815514_1_201 or JH815514_1_47.
- H+ + Octanoyl-ACP + Malonyl-acyl-carrierprotein- -> CO2 + 3-oxodecanoyl-acp + ACP in the cytosol. Octanoyl-[acyl-carrier protein]:malonyl-[acyl-carrier-protein] C-acyltransferase (decarboxylating) (EC 2.3.1.179, 2.3.1.41), encoded by JH815513_1_159 or JH815513_1_288 or JH815513_1_292 or JH815513_1_61 or JH815513_1_62 or JH815514_1_201 or JH815514_1_47.
- H+ + NADPH + 3-oxodecanoyl-acp -> NADP + (R)-3-Hydroxydecanoyl-[acyl-carrier protein] in the cytosol. (3R)-3-Hydroxydecanoyl-[acyl-carrier-protein]:NADP+ oxidoreductase (EC 2.3.1.85, 2.3.1.86), encoded by JH815513_1_159 or JH815513_1_290 or JH815513_1_61 or JH815513_1_62 or JH815514_1_201 or JH815514_1_47.
- (R)-3-Hydroxydecanoyl-[acyl-carrier protein] <-> H2O + (2E)-Decenoyl-[acp] in the cytosol. (3R)-3-Hydroxybutanoyl-[acyl-carrier-protein] hydro-lyase (EC 2.3.1.85, 2.3.1.86), encoded by JH815513_1_159 or JH815513_1_61 or JH815513_1_62 or JH815514_1_201 or JH815514_1_47.
- H+ + NADH + (2E)-Decenoyl-[acp] -> NAD + Decanoyl-ACP in the cytosol. Decanoyl-[acyl-carrier protein]:malonyl-CoA C-acyltransferase(decarboxylating, oxoacyl- and enoyl-reducing) (EC 2.3.1.85, 2.3.1.86), encoded by JH815513_1_159 or JH815513_1_61 or JH815513_1_62 or JH815514_1_201 or JH815514_1_47 or JH815518_1_132.
- H+ + Decanoyl-ACP + Malonyl-acyl-carrierprotein- -> CO2 + 3-oxododecanoyl-acp + ACP in the cytosol. Decanoyl-[acyl-carrier protein]:malonyl-[acyl-carrier-protein] C-acyltransferase (decarboxylating) (EC 2.3.1.179, 2.3.1.41), encoded by JH815513_1_159 or JH815513_1_288 or JH815513_1_292 or JH815513_1_61 or JH815513_1_62 or JH815514_1_201 or JH815514_1_47.
- NADP + D-3-Hydroxydodecanoyl-[acp] <-> H+ + NADPH + 3-oxododecanoyl-acp in the cytosol. (3R)-3-Hydroxydodecanoyl-[acyl-carrier-protein]:NADP+ oxidoreductase (EC 2.3.1.85, 2.3.1.86), encoded by JH815513_1_159 or JH815513_1_290 or JH815513_1_61 or JH815513_1_62 or JH815514_1_201 or JH815514_1_47.
- H+ + Myristoyl-ACP + Malonyl-acyl-carrierprotein- -> CO2 + 3-oxohexadecanoyl-acp + ACP in the cytosol. Tetradecanoyl-[acyl-carrier protein]:malonyl-[acyl-carrier-protein] C-acyltransferase (decarboxylating) (EC 2.3.1.179, 2.3.1.41), encoded by JH815513_1_159 or JH815513_1_288 or JH815513_1_292 or JH815513_1_61 or JH815513_1_62 or JH815514_1_201 or JH815514_1_47.
- NADP + R-3-hydroxypalmitoyl-acyl-carrierprotein- <-> H+ + NADPH + 3-oxohexadecanoyl-acp in the cytosol. (3R)-3-Hydroxypalmitoyl-[acyl-carrier-protein]:NADP+ oxidoreductase (EC 2.3.1.85, 2.3.1.86), encoded by JH815513_1_159 or JH815513_1_290 or JH815513_1_61 or JH815513_1_62 or JH815514_1_201 or JH815514_1_47.
- H+ + Butyryl-ACP + Malonyl-acyl-carrierprotein- -> CO2 + 3-Oxohexanoyl-[acp] + ACP in the cytosol. butyryl-[acyl-carrier protein]:malonyl-[acyl-carrier-protein] C-acyltransferase (decarboxylating) (EC 2.3.1.179, 2.3.1.41), encoded by JH815513_1_159 or JH815513_1_288 or JH815513_1_292 or JH815513_1_61 or JH815513_1_62 or JH815514_1_201 or JH815514_1_47.
- NADP + D-3-Hydroxyhexanoyl-[acp] <-> H+ + NADPH + 3-Oxohexanoyl-[acp] in the cytosol. (3R)-3-Hydroxyhexanoyl-[acyl-carrier-protein]:NADP+ oxidoreductase (EC 2.3.1.85, 2.3.1.86), encoded by JH815513_1_159 or JH815513_1_290 or JH815513_1_61 or JH815513_1_62 or JH815514_1_201 or JH815514_1_47.
- H+ + Hexanoyl-ACP + Malonyl-acyl-carrierprotein- -> CO2 + 3-oxooctanoyl-acp + ACP in the cytosol. hexanoyl-[acyl-carrier protein]:malonyl-[acyl-carrier-protein] C-acyltransferase (decarboxylating) (EC 2.3.1.179, 2.3.1.41), encoded by JH815513_1_159 or JH815513_1_288 or JH815513_1_292 or JH815513_1_61 or JH815513_1_62 or JH815514_1_201 or JH815514_1_47.
- NADP + (R)-3-Hydroxyoctanoyl-[acyl-carrier protein] <-> H+ + NADPH + 3-oxooctanoyl-acp in the cytosol. (3R)-3-Hydroxyoctanoyl-[acyl-carrier-protein]:NADP+ oxidoreductase (EC 2.3.1.85, 2.3.1.86), encoded by JH815513_1_159 or JH815513_1_290 or JH815513_1_61 or JH815513_1_62 or JH815514_1_201 or JH815514_1_47.
- H+ + Malonyl-acyl-carrierprotein- + cis-dec-3-enoyl-[acyl-carrier protein] -> CO2 + ACP + 3-oxo-cis-dodec-5-enoyl-[acyl-carrier protein] in the cytosol. 3-oxoacyl-[acyl-carrier-protein] synthase (n-C12:1) (EC 2.3.1.179, 2.3.1.41), encoded by JH815513_1_288.
- H+ + NADPH + 3-oxo-cis-dodec-5-enoyl-[acyl-carrier protein] <-> NADP + (R)-3-hydroxy-cis-dodec-5-enoyl-[acyl-carrier protein] in the cytosol. 3-oxoacyl-[acyl-carrier-protein] reductase (n-C12:1) (EC 1.1.1.100), encoded by JH815513_1_290.
- (R)-3-hydroxy-cis-dodec-5-enoyl-[acyl-carrier protein] -> H2O + trans-3-cis-5-dodecenoyl-[acyl-carrier protein] in the cytosol. 3-hydroxyacyl-[acyl-carrier-protein] dehydratase (n-C12:1) (EC 4.2.1.59), no gene assigned.
- H+ + NADH + trans-3-cis-5-dodecenoyl-[acyl-carrier protein] <-> NAD + cis-dodec-5-enoyl-[acyl-carrier protein] in the cytosol. enoyl-[acyl-carrier-protein] reductase (NADH) (n-C12:1) (EC 1.3.1.9), encoded by JH815518_1_132.
- H+ + Malonyl-acyl-carrierprotein- + cis-dodec-5-enoyl-[acyl-carrier protein] -> CO2 + ACP + 3-oxo-cis-myristol-7-eoyl-[acyl-carrier protein] in the cytosol. 3-oxoacyl-[acyl-carrier-protein] synthase (n-C14:1) (EC 2.3.1.179, 2.3.1.41), encoded by JH815513_1_288.
- H+ + NADPH + 3-oxo-cis-myristol-7-eoyl-[acyl-carrier protein] <-> NADP + (R)-3-hydroxy-cis-myristol-7-eoyl-[acyl-carrier protein] in the cytosol. 3-oxoacyl-[acyl-carrier-protein] reductase (n-C14:1) (EC 1.1.1.100), encoded by JH815513_1_290.
- (R)-3-hydroxy-cis-myristol-7-eoyl-[acyl-carrier protein] -> H2O + trans-3-cis-7-myristoleoyl-[acyl-carrier protein] in the cytosol. 3-hydroxyacyl-[acyl-carrier-protein] dehydratase (n-C14:1) (EC 4.2.1.59), no gene assigned.
- H+ + NADH + trans-3-cis-7-myristoleoyl-[acyl-carrier protein] <-> NAD + Tetradecenoyl-ACP in the cytosol. enoyl-[acyl-carrier-protein] reductase (NADH) (n-C14:1) (EC 1.3.1.9), encoded by JH815518_1_132.
- H+ + Malonyl-acyl-carrierprotein- + Tetradecenoyl-ACP -> CO2 + ACP + 3-oxo-cis-palm-9-eoyl-[acyl-carrier protein] in the cytosol. 3-oxoacyl-[acyl-carrier-protein] synthase (n-C16:1) (EC 2.3.1.179, 2.3.1.41), encoded by JH815513_1_288.
- H+ + NADPH + 3-oxo-cis-palm-9-eoyl-[acyl-carrier protein] <-> NADP + (R)-3-hydroxy-cis-palm-9-eoyl-[acyl-carrier protein] in the cytosol. 3-oxoacyl-[acyl-carrier-protein] reductase (n-C16:1) (EC 1.1.1.100), encoded by JH815513_1_290.
- (R)-3-hydroxy-cis-palm-9-eoyl-[acyl-carrier protein] -> H2O + trans-3-cis-9-palmitoleoyl-[acyl-carrier protein] in the cytosol. 3-hydroxyacyl-[acyl-carrier-protein] dehydratase (n-C16:1) (EC 4.2.1.59), no gene assigned.
- H+ + NADH + trans-3-cis-9-palmitoleoyl-[acyl-carrier protein] <-> NAD + Hexadecenoyl-ACP in the cytosol. enoyl-[acyl-carrier-protein] reductase (NADH) (n-C16:1) (EC 1.3.1.9), encoded by JH815518_1_132.
- H+ + Malonyl-acyl-carrierprotein- + Hexadecenoyl-ACP -> CO2 + ACP + 3-oxo-cis-vacc-11-enoyl-[acyl-carrier protein] in the cytosol. 3-oxoacyl-[acyl-carrier-protein] synthase (n-C18:1) (EC 2.3.1.179, 2.3.1.41), encoded by JH815513_1_288.
- H+ + NADPH + 3-oxo-cis-vacc-11-enoyl-[acyl-carrier protein] <-> NADP + (R)-3-hydroxy-cis-vacc-11-enoyl-[acyl-carrier protein] in the cytosol. 3-oxoacyl-[acyl-carrier-protein] reductase (n-C18:1) (EC 1.1.1.100), encoded by JH815513_1_290.
- (R)-3-hydroxy-cis-vacc-11-enoyl-[acyl-carrier protein] -> H2O + trans-3-cis-11-vacceoyl-[acyl-carrier protein] in the cytosol. 3-hydroxyacyl-[acyl-carrier-protein] dehydratase (n-C18:1) (EC 4.2.1.59), no gene assigned.
- H+ + NADH + trans-3-cis-11-vacceoyl-[acyl-carrier protein] <-> NAD + Octadecenoyl-ACP in the cytosol. enoyl-[acyl-carrier-protein] reductase (NADH) (n-C18:1) (EC 1.3.1.9), encoded by JH815518_1_132.
- H+ + Malonyl-acyl-carrierprotein- + Palmitoyl-ACP -> CO2 + ACP + 3-Oxooctadecanoyl-[acyl-carrier protein] in the cytosol. 3-oxoacyl-[acyl-carrier-protein] synthase (n-C18:0) (EC 2.3.1.179, 2.3.1.41), encoded by JH815513_1_288.
- H+ + NADPH + 3-Oxooctadecanoyl-[acyl-carrier protein] <-> NADP + R-3-Hydroxyoctadecanoyl-acyl-carrierprotein- in the cytosol. 3-oxoacyl-[acyl-carrier-protein] reductase (n-C18:0) (EC 1.1.1.100), encoded by JH815513_1_290.
- R-3-Hydroxyoctadecanoyl-acyl-carrierprotein- -> H2O + trans-octadec-2-enoyl-[acyl-carrier protein] in the cytosol. 3-hydroxyacyl-[acyl-carrier-protein] dehydratase (n-C18:0) (EC 4.2.1.59), no gene assigned.
- 12 H+ + 8 NADPH + 4 Malonyl-acyl-carrierprotein- + Iso-C6:0 ACP -> 4 H2O + 8 NADP + 4 CO2 + 4 ACP + Iso-C14:0 ACP in the cytosol. b-ketoacyl synthetase (Iso-C14:0) (EC 2.3.1.179, 2.3.1.41), encoded by JH815513_1_288.
- 12 H+ + 8 NADPH + 4 Malonyl-acyl-carrierprotein- + Iso-C7:0 ACP -> 4 H2O + 8 NADP + 4 CO2 + 4 ACP + iso-C15:0 ACP in the cytosol. b-ketoacyl synthetase (Iso-C15:0) (EC 2.3.1.179, 2.3.1.41), encoded by JH815513_1_288.
- 15 H+ + 10 NADPH + 5 Malonyl-acyl-carrierprotein- + Fatty Acid (n-C5:0 ACP) -> 5 H2O + 10 NADP + 5 CO2 + 5 ACP + pentadecanoyl-ACP (n-C15:0ACP) in the cytosol. b-ketoacyl synthetase (C15:0) (EC 2.3.1.179, 2.3.1.41), encoded by JH815513_1_288.
- 15 H+ + 10 NADPH + 5 Malonyl-acyl-carrierprotein- + Iso-C6:0 ACP -> 5 H2O + 10 NADP + 5 CO2 + 5 ACP + Iso-C16:0 ACP in the cytosol. b-ketoacyl synthetase (Iso-C16:0) (EC 2.3.1.179, 2.3.1.41), encoded by JH815513_1_288.
- 18 H+ + 12 NADPH + 6 Malonyl-acyl-carrierprotein- + Fatty Acid (n-C5:0 ACP) -> 6 H2O + 12 NADP + 6 CO2 + 6 ACP + heptadecanoyl-ACP (n-C17:0ACP) in the cytosol. b-ketoacyl synthetase (C17:0) (EC 2.3.1.179, 2.3.1.41), encoded by JH815513_1_288.
- (R)-3-Hydroxybutanoyl-[acyl-carrier protein] -> H2O + But-2-enoyl-[acyl-carrier protein] in the cytosol. (3R)-3-Hydroxybutanoyl-[acyl-carrier-protein] hydro-lyase (EC 4.2.1.59), no gene assigned.
- H+ + NADH + But-2-enoyl-[acyl-carrier protein] -> NAD + Butyryl-ACP in the cytosol. Butyryl-[acyl-carrier protein]:malonyl-CoA C-acyltransferase(decarboxylating, oxoacyl- and enoyl-reducing) (EC 2.3.1.85, 2.3.1.86), encoded by JH815513_1_159 or JH815513_1_61 or JH815513_1_62 or JH815514_1_201 or JH815514_1_47 or JH815518_1_132.
- (R)-3-Hydroxyacyl-[acyl-carrier protein] <-> H2O + But-2-enoyl-[acyl-carrier protein] in the cytosol. 3-hydroxyacyl-[acyl-carrier-protein] dehydratase (n-C4:0) (EC 4.2.1.59), no gene assigned.
- D-3-Hydroxyhexanoyl-[acp] <-> H2O + (2E)-Hexenoyl-[acp] in the cytosol. (3R)-3-Hydroxybutanoyl-[acyl-carrier-protein] hydro-lyase (EC 2.3.1.85, 2.3.1.86), encoded by JH815513_1_159 or JH815513_1_61 or JH815513_1_62 or JH815514_1_201 or JH815514_1_47.
- H+ + NADH + (2E)-Hexenoyl-[acp] -> NAD + Hexanoyl-ACP in the cytosol. Hexanoyl-[acyl-carrier protein]:malonyl-CoA C-acyltransferase(decarboxylating, oxoacyl- and enoyl-reducing) (EC 2.3.1.85, 2.3.1.86), encoded by JH815513_1_159 or JH815513_1_61 or JH815513_1_62 or JH815514_1_201 or JH815514_1_47 or JH815518_1_132.
- R-3-hydroxypalmitoyl-acyl-carrierprotein- <-> H2O + (2E)-Hexadecenoyl-[acp] in the cytosol. (3R)-3-Hydroxypalmitoyl-[acyl-carrier-protein] hydro-lyase (EC 2.3.1.85, 2.3.1.86), encoded by JH815513_1_159 or JH815513_1_61 or JH815513_1_62 or JH815514_1_201 or JH815514_1_47.
- H+ + NADH + (2E)-Hexadecenoyl-[acp] -> NAD + hexadecanoyl-acp in the cytosol. Hexadecanoyl-[acyl-carrier protein]:malonyl-CoA C-acyltransferase(decarboxylating, oxoacyl- and enoyl-reducing) (EC 2.3.1.85, 2.3.1.86), encoded by JH815513_1_159 or JH815513_1_61 or JH815513_1_62 or JH815514_1_201 or JH815514_1_47 or JH815518_1_132.
- H+ + NADH + (2E)-Hexadecenoyl-[acp] -> NAD + Palmitoyl-ACP in the cytosol. trans hexadecenoyl-[acp] reductase (EC 1.3.1.9), encoded by JH815518_1_132.
- (R)-3-Hydroxyoctanoyl-[acyl-carrier protein] -> H2O + (2E)-Octenoyl-[acp] in the cytosol. (3R)-3-Hydroxybutanoyl-[acyl-carrier-protein] hydro-lyase (EC 2.3.1.85, 2.3.1.86), encoded by JH815513_1_159 or JH815513_1_61 or JH815513_1_62 or JH815514_1_201 or JH815514_1_47.
- H+ + NADH + (2E)-Octenoyl-[acp] -> NAD + Octanoyl-ACP in the cytosol. Octanoyl-[acyl-carrier protein]:malonyl-CoA C-acyltransferase(decarboxylating, oxoacyl- and enoyl-reducing) (EC 2.3.1.85, 2.3.1.86), encoded by JH815513_1_159 or JH815513_1_61 or JH815513_1_62 or JH815514_1_201 or JH815514_1_47 or JH815518_1_132.
- HMA <-> H2O + (2E)-Tetradecenoyl-[acp] in the cytosol. (3R)-3-Hydroxypalmitoyl-[acyl-carrier-protein] hydro-lyase (EC 2.3.1.85, 2.3.1.86), encoded by JH815513_1_159 or JH815513_1_61 or JH815513_1_62 or JH815514_1_201 or JH815514_1_47.
- H+ + NADH + (2E)-Tetradecenoyl-[acp] -> NAD + Myristoyl-ACP in the cytosol. Tetradecanoyl-[acyl-carrier protein]:malonyl-CoA C-acyltransferase(decarboxylating, oxoacyl- and enoyl-reducing) (EC 2.3.1.85, 2.3.1.86), encoded by JH815513_1_159 or JH815513_1_61 or JH815513_1_62 or JH815514_1_201 or JH815514_1_47 or JH815518_1_132.
- H+ + NADPH + 4-methyl-3-oxo-hexanoyl-ACP <-> NADP + 4-methyl-3-hydroxy-hexanoyl-ACP in the cytosol. 4-methyl-3-oxo-hexanoyl-ACP:NADP+ oxidoreductase (EC 1.1.1.100), encoded by JH815513_1_290.
- H+ + NADPH + 6-methyl-3-oxo-octanoyl-ACP <-> NADP + 6-methyl-3-hydroxy-octanoyl-ACP in the cytosol. 6-methyl-3-oxo-octanoyl-ACP:NADP+ oxidoreductase (EC 1.1.1.100), encoded by JH815513_1_290.
- H+ + NADPH + 8-methyl-3-oxo-decanoyl-ACP <-> NADP + 8-methyl-3-hydroxy-decanoyl-ACP in the cytosol. 8-methyl-3-oxo-decanoyl-ACP:NADP+ oxidoreductase (EC 1.1.1.100), encoded by JH815513_1_290.
- H+ + NADPH + 10-methyl-3-oxo-dodecanoyl-ACP <-> NADP + 10-methyl-3-hydroxy-dodecanoyl-ACP in the cytosol. 10-methyl-3-oxo-dodecanoyl-ACP:NADP+ oxidoreductase (EC 1.1.1.100), encoded by JH815513_1_290.
- H+ + NADPH + 12-methyl-3-oxo-tetra-decanoyl-ACP <-> NADP + 12-methyl-3-hydroxy-tetra-decanoyl-ACP in the cytosol. 12-methyl-3-oxo-tetra-decanoyl-ACP:NADP+ oxidoreductase (EC 1.1.1.100), encoded by JH815513_1_290.
- H+ + NADPH + 14-methyl-3-oxo-hexa-decanoyl-ACP <-> NADP + 14-methyl-3-hydroxy-hexa-decanoyl-ACP in the cytosol. 14-methyl-3-oxo-hexa-decanoyl-ACP:NADP+ oxidoreductase (EC 1.1.1.100), encoded by JH815513_1_290.
- H+ + NADPH + 5-methyl-3-oxo-hexanoyl-ACP <-> NADP + 5-methyl-3-hydroxy-hexanoyl-ACP in the cytosol. 5-methyl-3-oxo-hexanoyl-ACP:NADP+ oxidoreductase (EC 1.1.1.100), encoded by JH815513_1_290.
- H+ + NADPH + 7-methyl-3-oxo-octanoyl-ACP <-> NADP + 7-methyl-3-hydroxy-octanoyl-ACP in the cytosol. 7-methyl-3-oxo-octanoyl-ACP:NADP+ oxidoreductase (EC 1.1.1.100), encoded by JH815513_1_290.
- H+ + NADPH + 9-methyl-3-oxo-decanoyl-ACP <-> NADP + 9-methyl-3-hydroxy-decanoyl-ACP in the cytosol. 9-methyl-3-oxo-decanoyl-ACP:NADP+ oxidoreductase (EC 1.1.1.100), encoded by JH815513_1_290.
- H+ + NADPH + 11-methyl-3-oxo-dodecanoyl-ACP <-> NADP + 11-methyl-3-hydroxy-dodecanoyl-ACP in the cytosol. 11-methyl-3-oxo-dodecanoyl-ACP:NADP+ oxidoreductase (EC 1.1.1.100), encoded by JH815513_1_290.
- H+ + NADPH + 13-methyl-3-oxo-tetra-decanoyl-ACP <-> NADP + 13-methyl-3-hydroxy-tetra-decanoyl-ACP in the cytosol. 13-methyl-3-oxo-tetra-decanoyl-ACP:NADP+ oxidoreductase (EC 1.1.1.100), encoded by JH815513_1_290.
- H+ + NADPH + 15-methyl-3-oxo-hexa-decanoyl-ACP <-> NADP + 15-methyl-3-hydroxy-hexa-decanoyl-ACP in the cytosol. 15-methyl-3-oxo-hexa-decanoyl-ACP:NADP+ oxidoreductase (EC 1.1.1.100), encoded by JH815513_1_290.
- H+ + NADPH + 4-methyl-3-oxo-pentanoyl-ACP <-> NADP + 4-methyl-3-hydroxy-pentanoyl-ACP in the cytosol. 4-methyl-3-oxo-pentanoyl-ACP:NADP+ oxidoreductase (EC 1.1.1.100), encoded by JH815513_1_290.
- H+ + NADPH + 6-methyl-3-oxo-heptanoyl-ACP <-> NADP + 6-methyl-3-hydroxy-heptanoyl-ACP in the cytosol. 6-methyl-3-oxo-heptanoyl-ACP:NADP+ oxidoreductase (EC 1.1.1.100), encoded by JH815513_1_290.
- H+ + NADPH + 8-methyl-3-oxo-nonanoyl-ACP <-> NADP + 8-methyl-3-hydroxy-nonanoyl-ACP in the cytosol. 8-methyl-3-oxo-nonanoyl-ACP:NADP+ oxidoreductase (EC 1.1.1.100), encoded by JH815513_1_290.
- H+ + NADPH + 10-methyl-3-oxo-undecanoyl-ACP <-> NADP + 10-methyl-3-hydroxy-undecanoyl-ACP in the cytosol. 10-methyl-3-oxo-undecanoyl-ACP:NADP+ oxidoreductase (EC 1.1.1.100), encoded by JH815513_1_290.
- H+ + NADPH + 12-methyl-3-oxo-tridecanoyl-ACP <-> NADP + 12-methyl-3-hydroxy-tridecanoyl-ACP in the cytosol. 12-methyl-3-oxo-tridecanoyl-ACP:NADP+ oxidoreductase (EC 1.1.1.100), encoded by JH815513_1_290.
- H+ + NADPH + 14-methyl-3-oxo-pentadecanoyl-ACP <-> NADP + 14-methyl-3-hydroxy-pentadecanoyl-ACP in the cytosol. 14-methyl-3-oxo-pentadecanoyl-ACP:NADP+ oxidoreductase (EC 1.1.1.100), encoded by JH815513_1_290.
- H+ + NADPH + 3-Oxooctodecanoyl-ACP <-> NADP + 3-Hydroxyoctodecanoyl-ACP in the cytosol. 3-Hydroxyoctodecanoyl-ACP:NADP+ oxidoreductase (EC 1.1.1.100), encoded by JH815513_1_290.
- H+ + NADH + trans-2,3-Dehydroacyl-[acyl-carrier protein] -> NAD + Acyl-[acyl-carrier protein] in the cytosol. acyl-[acyl-carrier-protein]:NAD+ oxidoreductase (EC 1.3.1.9), encoded by JH815518_1_132.
- R-3-hydroxypalmitoyl-acyl-carrierprotein- <-> H2O + 2-Hexadecenoyl-[acyl-carrier protein] in the cytosol. (3R)-3-Hydroxypalmitoyl-[acyl-carrier protein] hydro-lyase (EC 4.2.1.59), no gene assigned.
- H+ + NADH + (2E)-Octadecenoyl-[acp] -> NAD + Stearoyl-[acyl-carrier protein] in the cytosol. rxn07579 (EC 1.3.1.9), encoded by JH815518_1_132.

Genes: JH815513_1_159, JH815513_1_61, JH815513_1_62, JH815514_1_201, JH815514_1_47, JH815518_1_132, JH815513_1_290, JH815513_1_288, JH815513_1_292, JH815513_1_291